(S)-propane-1,2-diol degradation in an organism or community that the file does not name
Subsystem of TRUNC_100 (petemeng/metagenomics-best-practices), a genome-scale metabolic model of an organism or community that the file does not name. It holds 23 reactions and 4 genes.

reaction | equation | compartment | EC | gene rule | PMID
ATP:acetate phosphotransferase | ATP + Acetate ⇌ ADP + Acetylphosphate | cytosol | 2.7.2.1 | TRUNC_100__k141_13204_22 | -
Ethanol:NAD+ oxidoreductase | NAD + Ethanol ⇌ H+ + NADH + Acetaldehyde | cytosol | 1.1.1.1 | TRUNC_100__k141_11329_27 or TRUNC_100__k141_2431_24 | -
propanoyl-CoA:phosphate propanoyltransferase | Phosphate + Propionyl-CoA ⇌ CoA + Propionyl phosphate | cytosol | 2.3.1.222 | TRUNC_100__k141_55353_42 | -
ATP:propanoate phosphotransferase | ATP + Propionate ⇌ ADP + Propionyl phosphate | cytosol | 2.7.2.15, 2.7.2.1 | TRUNC_100__k141_13204_22 | -
Glycerol:NAD+ oxidoreductase | NAD + Glycerol ⇌ H+ + NADH + D-Glyceraldehyde | cytosol | 1.1.1.1 | TRUNC_100__k141_11329_27 or TRUNC_100__k141_2431_24 | -
ATP:butanoate 1-phosphotransferase | ATP + Butyrate ⇌ ADP + Butanoylphosphate | cytosol | 2.7.2.7, 2.7.2.1, 2.7.2.15, 2.7.2.14 | - | -
Retinol:NAD+ oxidoreductase | NAD + Retinol ⇌ H+ + NADH + Retinal | cytosol | 1.1.1.1 | TRUNC_100__k141_11329_27 or TRUNC_100__k141_2431_24 | -
(R)-Mevalonate:NAD+ oxidoreductase | NADH + Mevaldate → NAD + Mevalonic acid | cytosol | 1.1.1.1 | TRUNC_100__k141_11329_27 or TRUNC_100__k141_2431_24 | -
Propane-1,3-diol:NAD+ 1-oxidoreductase | H+ + NADH + Propanal ⇌ NAD + Optal | cytosol | 1.1.1.1 | TRUNC_100__k141_11329_27 or TRUNC_100__k141_2431_24 | -
Phenylethylalcohol:NAD+ oxidoreductase | NAD + 2-phenylethanol ⇌ H+ + NADH + alpha-Tolualdehyde | cytosol | 1.1.1.1 | TRUNC_100__k141_11329_27 or TRUNC_100__k141_2431_24 | -
ATP:branched-chain-fatty-acid 1-phosphotransferase | H+ + ATP + Isobutyrate ⇌ ADP + 2-Methylpropionyl phosphate | cytosol | 2.7.2.7, 2.7.2.1, 2.7.2.15, 2.7.2.14 | - | -
4-Hydroxyphenylethanol:NAD+ oxidoreductase | NAD + Tyrosol ⇌ H+ + NADH + 4-Hydroxyphenylacetaldehyde | cytosol | 1.1.1.1 | TRUNC_100__k141_11329_27 or TRUNC_100__k141_2431_24 | -
rxn03282 | NAD + 5beta-Cholestane-3alpha,7alpha,26-triol ⇌ H+ + NADH + 3alpha,7alpha-Dihydroxy-5beta-cholestan-26-al | cytosol | 1.1.1.1 | TRUNC_100__k141_11329_27 or TRUNC_100__k141_2431_24 | -
3,4-Dihydroxyphenylethyleneglycol:NAD+ oxidoreductase | NAD + 3,4-Dihydroxyphenylethyleneglycol ⇌ H+ + NADH + 3,4-Dihydroxymandelaldehyde | cytosol | 1.1.1.1 | TRUNC_100__k141_11329_27 or TRUNC_100__k141_2431_24 | -
3-Methylbutanol:NAD(P) oxidoreductase | NAD + Isoamyl alcohol ⇌ H+ + NADH + 3-Methylbutanal | cytosol | 1.1.1.1 | TRUNC_100__k141_11329_27 or TRUNC_100__k141_2431_24 | -
1-hydroxymethylnaphthalene:NAD+ oxidoreductase | NAD + 1-Naphthalenemethanol ⇌ H+ + NADH + 1-Naphthaldehyde | cytosol | 1.1.1.1 | TRUNC_100__k141_11329_27 or TRUNC_100__k141_2431_24 | -
(2-naphthyl)methanol:NAD+ oxidoreductase | NAD + (2-Naphthyl)methanol ⇌ H+ + NADH + 2-Naphthaldehyde | cytosol | 1.1.1.1 | TRUNC_100__k141_11329_27 or TRUNC_100__k141_2431_24 | -
Trichloroethanol:NAD+ oxidoreductase | H+ + NADH + Chloral hydrate → H2O + NAD + Trichloroethanol | cytosol | 1.1.1.1 | TRUNC_100__k141_11329_27 or TRUNC_100__k141_2431_24 | -
alcophosphamide:NAD+ oxidoreductase | H+ + NADH + Aldophosphamide ⇌ NAD + Alcophosphamide | cytosol | 1.1.1.1 | TRUNC_100__k141_11329_27 or TRUNC_100__k141_2431_24 | -
2-phenyl-1,3-propanediol monocarbamate:NAD+ oxidoreductase | NAD + 2-Phenyl-1,3-propanediol monocarbamate ⇌ H+ + NADH + 3-Carbamoyl-2-phenylpropionaldehyde | cytosol | 1.1.1.1 | TRUNC_100__k141_11329_27 or TRUNC_100__k141_2431_24 | -
4-hydroxy-5-phenyltetrahydro-1,3-oxazin-2-one:NAD+ oxidoreductase | NAD + 4-Hydroxy-5-phenyltetrahydro-1,3-oxazin-2-one ⇌ H+ + NADH + 5-Phenyl-1,3-oxazinane-2,4-dione | cytosol | 1.1.1.1 | TRUNC_100__k141_11329_27 or TRUNC_100__k141_2431_24 | -
trans-3-Chloro-2-propene-1-ol:NAD+ oxidoreductase | NAD + trans-3-Chloro-2-propene-1-ol ⇌ H+ + NADH + 3-Chloroallyl aldehyde | cytosol | 1.1.1.1 | TRUNC_100__k141_11329_27 or TRUNC_100__k141_2431_24 | -
cis-3-Chloro-2-propene-1-ol:NAD+ oxidoreductase | NAD + cis-3-Chloro-2-propene-1-ol ⇌ H+ + NADH + cis-3-Chloroallyl aldehyde | cytosol | 1.1.1.1 | TRUNC_100__k141_11329_27 or TRUNC_100__k141_2431_24 | -

Genes: TRUNC_100__k141_13204_22, TRUNC_100__k141_11329_27, TRUNC_100__k141_2431_24, TRUNC_100__k141_55353_42